Starch and sucrose metabolism in Bacillus atrophaeus DJHJ8
Subsystem of AGORA2 Bacillus atrophaeus DJHJ8, a genome-scale metabolic model of Bacillus atrophaeus DJHJ8, version 2.01. It holds 20 reactions and 9 genes.

1. Alpha-Amylase, Extracellular (Strch1 -> Strch2) (AMY1e)
   8 H2O + starch, structure 1 (1,6-{7[1,4-Glc], 4[1,4-Glc]}) -> 8 D-glucose + starch, structure 2 (1,6-{2[1,4-Glc], [1,4-Glc]})  (extracellular space)

2. Oligo-1, 6-Glucosidase (Strch2 ->Strch3), Extracellular (O16G2e)
   H2O + starch, structure 2 (1,6-{2[1,4-Glc], [1,4-Glc]}) -> D-glucose + Maltose  (extracellular space)

3. 1,4-beta-D-Glucan glucohydrolase (BGLA), EC 3.2.1.21
   cellobiose + H2O -> 2 D-glucose  (cytosol)
   Genes: Bacillus_atrophaeus_DJHJ8__.RAST.CDS.3590

4. beta-glucosidase (methyl-alpha-D-glucoside) (MADGBG), EC 3.2.1.21
   H2O + alpha-Methyl-D-glucoside <-> D-glucose + methanol  (cytosol)
   Genes: Bacillus_atrophaeus_DJHJ8__.RAST.CDS.3590

5. beta-glucosidase (MBDGBG), EC 3.2.1.21
   H2O + beta-Methylglucoside <-> D-glucose + methanol  (cytosol)
   Genes: Bacillus_atrophaeus_DJHJ8__.RAST.CDS.3590

6. Maltodextrin glucosidase (dextrin) (DEXTRINASE), EC 3.2.1.20
   Dextrin + 5 H2O -> 6 D-glucose  (cytosol)
   Genes: Bacillus_atrophaeus_DJHJ8__.RAST.CDS.3527

7. beta-fructofuranosidase (FFSD), EC 3.2.1.26
   H2O + Sucrose 6-phosphate -> D-Fructose + D-Glucose 6-phosphate  (cytosol)

8. glycogen synthase (ADPGlc) (GLCS1), EC 2.4.1.21
   ADP alpha-D-glucoside(2-) -> ADP + Glycogen + H+  (cytosol)
   Genes: Bacillus_atrophaeus_DJHJ8__.RAST.CDS.4

9. glycogen phosphorylase (GLCP)
   Glycogen + phosphate -> D-Glucose 1-phosphate  (cytosol)
   Genes: Bacillus_atrophaeus_DJHJ8__.RAST.CDS.5

10. Glucose-1-phosphate cytidylyltransferase (EC 2.7.7.33) (G1PCT)
   CTP + D-Glucose 1-phosphate + H+ <-> CDPglucose + Diphosphate  (cytosol)
   Genes: Bacillus_atrophaeus_DJHJ8__.RAST.CDS.4005

11. Isomaltose 6-alpha-D-glucanohydrolase (ISOMALT), EC 3.2.1.10
   H2O + Isomaltose, Brachiose -> 2 D-glucose  (cytosol)
   Genes: Bacillus_atrophaeus_DJHJ8__.RAST.CDS.3527

12. maltose-6-phosphate hydrolase (MALT6PH), EC 3.2.1.122
   H2O + Maltose 6-phosphate -> D-Glucose 6-phosphate + D-glucose  (cytosol)
   Genes: Bacillus_atrophaeus_DJHJ8__.RAST.CDS.3915

13. Maltodextrin glucosidase (maltoheptaose) (MLTG5), EC 3.2.1.1
   H2O + maltoheptaose -> D-glucose + Maltohexaose  (cytosol)
   Genes: Bacillus_atrophaeus_DJHJ8__.RAST.CDS.3527

14. Maltodextrin glucosidase (maltohexaose) (MLTG4), EC 3.2.1.1
   H2O + Maltohexaose -> D-glucose + maltopentaose  (cytosol)
   Genes: Bacillus_atrophaeus_DJHJ8__.RAST.CDS.3527

15. Maltodextrin glucosidase (maltopentaose) (MLTG3), EC 3.2.1.1
   H2O + maltopentaose -> D-glucose + Maltotetraose  (cytosol)
   Genes: Bacillus_atrophaeus_DJHJ8__.RAST.CDS.3527

16. Maltodextrin glucosidase (maltotetraose) (MLTG2), EC 3.2.1.1
   H2O + Maltotetraose -> D-glucose + maltotriose  (cytosol)
   Genes: Bacillus_atrophaeus_DJHJ8__.RAST.CDS.3527

17. Maltodextrin Glucosidase (Maltotriose) (MLTG1), EC 3.2.1.20
   H2O + maltotriose -> D-glucose + Maltose  (cytosol)
   Genes: Bacillus_atrophaeus_DJHJ8__.RAST.CDS.3527

18. Alpha-Glucosidase (MALT), EC 3.2.1.20
   H2O + Maltose -> 2 D-glucose  (cytosol)
   Genes: Bacillus_atrophaeus_DJHJ8__.RAST.CDS.3527 or Bacillus_atrophaeus_DJHJ8__.RAST.CDS.1622

19. maltose O-acetyltransferase (MALTATr), EC 2.3.1.79
   Acetyl-CoA + Maltose <-> Acetyl-maltose + CoA  (cytosol)
   Genes: Bacillus_atrophaeus_DJHJ8__.RAST.CDS.2335

20. trehalose-6-phosphate hydrolase (TRE6PH), EC 3.2.1.93
   H2O + alpha,alpha-Trehalose 6-phosphate -> D-Glucose 6-phosphate + D-glucose  (cytosol)
   Genes: Bacillus_atrophaeus_DJHJ8__.RAST.CDS.3959